# Cardiolipin Biosynthesis CL(20:4(5Z,8Z,11Z,14Z)/18:1(11Z)/20:4(5Z,8Z,11Z,14Z)/18:1(11Z)) (SMP0072055, PW073071)

Organism: Mus musculus
Category: Metabolic

## Description
Cardiolipin (CL) is an important component of the inner mitochondrial membrane where it constitutes about 20% of the total lipid composition. It is essential for the optimal function of numerous enzymes that are involved in mitochondrial energy metabolism (Wikipedia). Cardiolipin biosynthesis occurs mainly in the mitochondria, but there also exists an alternative synthesis route for CDP-diacylglycerol that takes place in the endoplasmic reticulum. This second route may supplement this pathway. All membrane-localized enzymes are coloured dark green in the image. First, dihydroxyacetone phosphate (or glycerone phosphate) from glycolysis is used by the cytosolic enzyme glycerol-3-phosphate dehydrogenase [NAD(+)] to synthesize sn-glycerol 3-phosphate. Second, the mitochondrial outer membrane enzyme glycerol-3-phosphate acyltransferase esterifies an acyl-group to the sn-1 position of sn-glycerol 3-phosphate to form 1-acyl-sn-glycerol 3-phosphate (lysophosphatidic acid or LPA). Third, the enzyme 1-acyl-sn-glycerol-3-phosphate acyltransferase converts LPA into phosphatidic acid (PA or 1,2-diacyl-sn-glycerol 3-phosphate) by esterifying an acyl-group to the sn-2 position of the glycerol backbone. PA is then transferred to the inner mitochondrial membrane to continue cardiolipin synthesis. Fourth, magnesium-dependent phosphatidate cytidylyltransferase catalyzes the conversion of PA into CDP-diacylglycerol. Fifth, CDP-diacylglycerol--glycerol-3-phosphate 3-phosphatidyltransferase synthesizes phosphatidylglycerophosphate (PGP). Sixth, phosphatidylglycerophosphatase and protein-tyrosine phosphatase dephosphorylates PGP to form phosphatidylglycerol (PG). Last, cardiolipin synthase catalyzes the synthesis of cardiolipin by transferring a phosphatidyl group from a second CDP-diacylglycerol to PG. It requires a divalent metal cation cofactor.

## Reactions and transport
1. NADH + Dihydroxyacetone phosphate + Hydrogen Ion => NAD + Glycerol 3-phosphate; catalysed by Glycerol-3-phosphate dehydrogenase [NAD(+)], cytoplasmic (Gpd1)
2. Arachidonyl-CoA + Glycerol 3-phosphate => Coenzyme A + LPA(20:4(5Z,8Z,11Z,14Z)/0:0); catalysed by Glycerol-3-phosphate acyltransferase 1, mitochondrial (Gpam)
3. LPA(20:4(5Z,8Z,11Z,14Z)/0:0) + cis-Vaccenoyl-CoA => Coenzyme A + PA(20:4(5Z,8Z,11Z,14Z)/18:1(11Z)); catalysed by 1-acyl-sn-glycerol-3-phosphate acyltransferase epsilon (Agpat5)
4. Transport: PA(20:4(5Z,8Z,11Z,14Z)/18:1(11Z)) [Mitochondrial Outer Membrane] => PA(20:4(5Z,8Z,11Z,14Z)/18:1(11Z)) [Mitochondrial Inner Membrane]
5. Cytidine triphosphate + PA(20:4(5Z,8Z,11Z,14Z)/18:1(11Z)) => CDP-DG(20:4(5Z,8Z,11Z,14Z)/18:1(11Z)) + Pyrophosphate; catalysed by Phosphatidate cytidylyltransferase 2 (Cds2); EC 2.7.7.41
6. CDP-DG(20:4(5Z,8Z,11Z,14Z)/18:1(11Z)) + Glycerol 3-phosphate => Cytidine monophosphate + PGP(20:4(5Z,8Z,11Z,14Z)/18:1(11Z)); catalysed by CDP-diacylglycerol--glycerol-3-phosphate 3-phosphatidyltransferase, mitochondrial (Pgs1); EC 2.7.8.5
7. Water + PGP(20:4(5Z,8Z,11Z,14Z)/18:1(11Z)) => Phosphate + PG(20:4(5Z,8Z,11Z,14Z)/18:1(11Z)); catalysed by Phosphatidylglycerophosphatase and protein-tyrosine phosphatase 1 (Ptpmt1)
8. CDP-DG(20:4(5Z,8Z,11Z,14Z)/18:1(11Z)) + PG(20:4(5Z,8Z,11Z,14Z)/18:1(11Z)) => CL(20:4(5Z,8Z,11Z,14Z)/18:1(11Z)/20:4(5Z,8Z,11Z,14Z)/18:1(11Z)) + Cytidine monophosphate; catalysed by Cardiolipin synthase (CMP-forming) (Crls1)

## Linked pathways
Glycolysis via Dihydroxyacetone phosphate

## Proteins
Glycerol-3-phosphate acyltransferase 1, mitochondrial (Gpam, Q61586); Phosphatidylglycerophosphatase and protein-tyrosine phosphatase 1 (Ptpmt1, Q66GT5); CDP-diacylglycerol--glycerol-3-phosphate 3-phosphatidyltransferase, mitochondrial (Pgs1, Q8BHF7); Phosphatidate cytidylyltransferase 2 (Cds2, Q99L43); 1-acyl-sn-glycerol-3-phosphate acyltransferase epsilon (Agpat5, Q9D1E8); Cardiolipin synthase (CMP-forming) (Crls1, Q80ZM8); Glycerol-3-phosphate dehydrogenase [NAD(+)], cytoplasmic (Gpd1, P13707)

## Metabolites
Arachidonyl-CoA; CDP-DG(20:4(5Z,8Z,11Z,14Z)/18:1(11Z)); CL(20:4(5Z,8Z,11Z,14Z)/18:1(11Z)/20:4(5Z,8Z,11Z,14Z)/18:1(11Z)); Coenzyme A; Cytidine monophosphate; Cytidine triphosphate; Dihydroxyacetone phosphate; Glycerol 3-phosphate; Hydrogen Ion; LPA(20:4(5Z,8Z,11Z,14Z)/0:0); NAD; NADH; PA(20:4(5Z,8Z,11Z,14Z)/18:1(11Z)); PG(20:4(5Z,8Z,11Z,14Z)/18:1(11Z)); PGP(20:4(5Z,8Z,11Z,14Z)/18:1(11Z)); Phosphate; Pyrophosphate; Water; cis-Vaccenoyl-CoA